A KEGG organism pathway
Organism: Methylobacterium sp. DM1 (Prokaryotes > Bacteria > Alphaproteobacteria > Methylobacterium)
Derived from the reference map by orthology, which does not show that the pathway is active here.
Only part of this genome's gene assignments is listed here.

Interactions and regulation (reference wiring, genes placed by orthology):
C0214_10130 [MMAB] activates Cob(II)alamin by binding.
Cobamide coenzyme activates C0214_13380 [MUT]/C0214_26240 [MUT].

Genes:
C0214_09835: methionine synthase [K00548; EC 2.1.1.13]
C0214_10130: cob(I)yrinic acid a,c-diamide adenosyltransferase [K00798; EC 2.5.1.17]
C0214_13380: methylmalonyl-CoA mutase [K01847; EC 5.4.99.2]
C0214_26240: methylmalonyl-CoA mutase [K01847; EC 5.4.99.2]

Name of this pathway: Cobalamin transport and metabolism - Methylobacterium sp. DM1
KEGG pathway metd04980
Class: Organismal Systems > Digestive system
